A KEGG organism pathway
Organism: Leuconostoc mesenteroides subsp. mesenteroides J18 (Prokaryotes > Bacteria > Bacilli > Leuconostoc)
Derived from the reference map by orthology, which does not show that the pathway is active here.

Genes:
MI1_07565: hypothetical protein [K19720]
eno (MI1_00950): enolase [K01689; EC 4.2.1.11]

Name of this pathway: Cytoskeleton in muscle cells - Leuconostoc mesenteroides subsp. mesenteroides J18
KEGG pathway lmm04820
Class: Cellular Processes > Cell motility
